Carbon metabolism - Nitrosomonas eutropha
KEGG pathway net01200
Organism: Nitrosomonas eutropha (Prokaryotes > Bacteria > Betaproteobacteria > Nitrosomonas)
Genes are placed on KEGG's reference pathway by orthology. The organism may not use every step.
Class: Pathway map

Carbon metabolism is the most basic aspect of life. This map presents an overall view of central carbon metabolism, where the number of carbons is shown for each compound denoted by a circle, excluding a cofactor (CoA, CoM, THF, or THMPT) that is replaced by an asterisk. The map contains carbon utilization pathways of glycolysis (map00010), pentose phosphate pathway (map00030), and citrate cycle (map00020), and six known carbon fixation pathways (map00710 and map00720) as well as some pathways of methane metabolism (map00680). The six carbon fixation pathways are: (1) reductive pentose phosphate cycle (Calvin cycle) in plants and cyanobacteria that perform oxygenic photosynthesis, (2) reductive citrate cycle in photosynthetic green sulfur bacteria and some chemolithoautotrophs, (3) 3-hydroxypropionate bi-cycle in photosynthetic green nonsulfur bacteria, two variants of 4-hydroxybutyrate pathways in Crenarchaeota called (4) hydroxypropionate-hydroxybutyrate cycle and (5) dicarboxylate-hydroxybutyrate cycle, and (6) reductive acetyl-CoA pathway in methanogenic bacteria.

Reductive pentose phosphate cycle (Calvin cycle) (module M00165, complete in this genome)
(1) CO2 + D-Ribulose 1,5-bisphosphate => 3-Phospho-D-glycerate. D-Ribulose 1,5-bisphosphate + CO2 + H2O <=> 2 3-Phospho-D-glycerate (R00024, EC 4.1.1.39). Catalysed by ribulose-bisphosphate carboxylase large chain: Neut_0804; ribulose-bisphosphate carboxylase small chain: Neut_0805.
(2) 3-Phospho-D-glycerate <=> 3-Phospho-D-glyceroyl phosphate. ATP + 3-Phospho-D-glycerate <=> ADP + 3-Phospho-D-glyceroyl phosphate (R01512, EC 2.7.2.3). Catalysed by phosphoglycerate kinase: Neut_1579.
(3) 3-Phospho-D-glyceroyl phosphate <=> D-Glyceraldehyde 3-phosphate. D-Glyceraldehyde 3-phosphate + Orthophosphate + NAD+ <=> 3-Phospho-D-glyceroyl phosphate + NADH + H+ (R01061, EC 1.2.1.12). Catalysed by glyceraldehyde 3-phosphate dehydrogenase (phosphorylating): Neut_0333, Neut_1578.
(4) D-Glyceraldehyde 3-phosphate <=> Glycerone phosphate (R01015, EC 5.3.1.1). Catalysed by triosephosphate isomerase (TIM): Neut_0920.
(5) D-Glyceraldehyde 3-phosphate + Glycerone phosphate <=> D-Fructose 1,6-bisphosphate. D-Fructose 1,6-bisphosphate <=> Glycerone phosphate + D-Glyceraldehyde 3-phosphate (R01068, EC 4.1.2.13). Catalysed by fructose-bisphosphate aldolase, class I: Neut_1996; fructose-bisphosphate aldolase, class II: Neut_1581.
(6) D-Fructose 1,6-bisphosphate => D-Fructose 6-phosphate. D-Fructose 1,6-bisphosphate + H2O <=> D-Fructose 6-phosphate + Orthophosphate (R00762, EC 3.1.3.11). Catalysed by fructose-1,6-bisphosphatase I: Neut_1176.
(7) D-Fructose 6-phosphate + D-Glyceraldehyde 3-phosphate <=> D-Erythrose 4-phosphate + D-Xylulose 5-phosphate (R01067, EC 2.2.1.1). Catalysed by transketolase: Neut_1577.
(8) D-Erythrose 4-phosphate + Glycerone phosphate => Sedoheptulose 1,7-bisphosphate. Sedoheptulose 1,7-bisphosphate <=> Glycerone phosphate + D-Erythrose 4-phosphate (R01829, EC 4.1.2.13). Catalysed by fructose-bisphosphate aldolase, class I: Neut_1996; fructose-bisphosphate aldolase, class II: Neut_1581.
(9) From the product of step 7: D-Erythrose 4-phosphate + D-Fructose 6-phosphate <=> Sedoheptulose 7-phosphate + D-Glyceraldehyde 3-phosphate. Sedoheptulose 7-phosphate + D-Glyceraldehyde 3-phosphate <=> D-Erythrose 4-phosphate + D-Fructose 6-phosphate (R08575, EC 2.2.1.2). Catalysed by transaldolase: Neut_2089.
(10) From the product of step 8: Sedoheptulose 1,7-bisphosphate => Sedoheptulose 7-phosphate. Reaction R01845. No gene is listed for this step.
(11) Sedoheptulose 7-phosphate + D-Glyceraldehyde 3-phosphate <=> D-Ribose 5-phosphate + D-Xylulose 5-phosphate (R01641, EC 2.2.1.1). Catalysed by transketolase: Neut_1577.
(12) D-Ribose 5-phosphate <=> D-Ribulose 5-phosphate (R01056, EC 5.3.1.6). Catalysed by ribose 5-phosphate isomerase A: Neut_1829.
(13) From the product of step 11: D-Xylulose 5-phosphate <=> D-Ribulose 5-phosphate. D-Ribulose 5-phosphate <=> D-Xylulose 5-phosphate (R01529, EC 5.1.3.1). Catalysed by ribulose-phosphate 3-epimerase: Neut_2096.
(14) D-Ribulose 5-phosphate => D-Ribulose 1,5-bisphosphate. ATP + D-Ribulose 5-phosphate <=> ADP + D-Ribulose 1,5-bisphosphate (R01523, EC 2.7.1.19). Catalysed by phosphoribulokinase: Neut_0772.

Pentose phosphate pathway (Pentose phosphate cycle) (module M00004, complete in this genome)
(1) beta-D-Glucose 6-phosphate => D-Glucono-1,5-lactone 6-phosphate. beta-D-Glucose 6-phosphate + NADP+ <=> D-Glucono-1,5-lactone 6-phosphate + NADPH + H+ (R02736, EC 1.1.1.363, 1.1.1.49). Catalysed by glucose-6-phosphate 1-dehydrogenase: Neut_2143, Neut_2431. Alternatively: beta-D-Glucose 6-phosphate + NAD+ <=> D-Glucono-1,5-lactone 6-phosphate + NADH + H+ (R10907, EC 1.1.1.363). Catalysed by glucose-6-phosphate 1-dehydrogenase: Neut_2143, Neut_2431.
(2) D-Glucono-1,5-lactone 6-phosphate => 6-Phospho-D-gluconate. D-Glucono-1,5-lactone 6-phosphate + H2O <=> 6-Phospho-D-gluconate (R02035, EC 3.1.1.31). Catalysed by 6-phosphogluconolactonase: Neut_0430.
(3) 6-Phospho-D-gluconate => D-Ribulose 5-phosphate. 6-Phospho-D-gluconate + NADP+ <=> D-Ribulose 5-phosphate + CO2 + NADPH + H+ (R01528, EC 1.1.1.44). Catalysed by 6-phosphogluconate dehydrogenase: Neut_2144, Neut_2432. Alternatively: 6-Phospho-D-gluconate + NAD+ <=> D-Ribulose 5-phosphate + CO2 + NADH + H+ (R10221, EC 1.1.1.343). Catalysed by 6-phosphogluconate dehydrogenase: Neut_2144, Neut_2432.
(4) D-Ribulose 5-phosphate <=> D-Xylulose 5-phosphate. Reaction R01529 (Neut_2096), as in step 13 of module M00165.
(5) From the product of step 3: D-Ribulose 5-phosphate <=> D-Ribose 5-phosphate. Reaction R01056 (Neut_1829), as in step 12 of module M00165.
(6) D-Ribose 5-phosphate + D-Xylulose 5-phosphate <=> Sedoheptulose 7-phosphate + D-Glyceraldehyde 3-phosphate. Reaction R01641 (Neut_1577), as in step 11 of module M00165.
(7) Sedoheptulose 7-phosphate + D-Glyceraldehyde 3-phosphate <=> D-Erythrose 4-phosphate + D-Fructose 6-phosphate. Reaction R08575 (Neut_2089), as in step 9 of module M00165.
(8) D-Erythrose 4-phosphate + D-Xylulose 5-phosphate <=> D-Fructose 6-phosphate + D-Glyceraldehyde 3-phosphate. Reaction R01067 (Neut_1577), as in step 7 of module M00165.
(9) D-Fructose 6-phosphate <=> alpha-D-Glucose 6-phosphate. alpha-D-Glucose 6-phosphate <=> D-Fructose 6-phosphate (R13199, EC 5.3.1.9). Catalysed by glucose-6-phosphate isomerase: Neut_0609, Neut_2433.
(10) alpha-D-Glucose 6-phosphate <=> beta-D-Glucose 6-phosphate (R02739, EC 5.3.1.9). Catalysed by glucose-6-phosphate isomerase: Neut_0609, Neut_2433.

Glycolysis (Embden-Meyerhof pathway), glucose => pyruvate (module M00001, complete in this genome)
(1) alpha-D-Glucose => alpha-D-Glucose 6-phosphate. ATP + alpha-D-Glucose <=> ADP + alpha-D-Glucose 6-phosphate (R01786, EC 2.7.1.2). Catalysed by glucokinase: Neut_0427.
(2) alpha-D-Glucose 6-phosphate <=> D-Fructose 6-phosphate. Reaction R13199 (Neut_0609, Neut_2433), as in step 9 of module M00004.
(3) D-Fructose 6-phosphate => D-Fructose 1,6-bisphosphate. ATP + D-Fructose 6-phosphate <=> ADP + D-Fructose 1,6-bisphosphate (R00756, EC 2.7.1.11). Catalysed by ATP-dependent phosphofructokinase / diphosphate-dependent phosphofructokinase: Neut_0787.
(4) D-Fructose 1,6-bisphosphate <=> Glycerone phosphate + D-Glyceraldehyde 3-phosphate. Reaction R01068 (Neut_1996, Neut_1581), as in step 5 of module M00165.
(5) Glycerone phosphate <=> D-Glyceraldehyde 3-phosphate. Reaction R01015 (Neut_0920), as in step 4 of module M00165.
(6) D-Glyceraldehyde 3-phosphate <=> 3-Phospho-D-glyceroyl phosphate. Reaction R01061 (Neut_0333, Neut_1578), as in step 3 of module M00165.
(7) 3-Phospho-D-glyceroyl phosphate <=> 3-Phospho-D-glycerate. Reaction R01512 (Neut_1579), as in step 2 of module M00165.
(8) 3-Phospho-D-glycerate <=> 2-Phospho-D-glycerate. 2-Phospho-D-glycerate <=> 3-Phospho-D-glycerate (R01518, EC 5.4.2.11). Catalysed by 2,3-bisphosphoglycerate-dependent phosphoglycerate mutase: Neut_0265, Neut_0919.
(9) 2-Phospho-D-glycerate <=> Phosphoenolpyruvate. 2-Phospho-D-glycerate <=> Phosphoenolpyruvate + H2O (R00658, EC 4.2.1.11). Catalysed by enolase 1/2/3: Neut_2482.
(10) Phosphoenolpyruvate => Pyruvate. ATP + Pyruvate <=> ADP + Phosphoenolpyruvate (R00200, EC 2.7.1.40). Catalysed by pyruvate kinase: Neut_0979, Neut_1580.

Formaldehyde assimilation, serine pathway (module M00346, complete in this genome)
(1) Glycine => L-Serine. 5,10-Methylenetetrahydrofolate + Glycine + H2O <=> Tetrahydrofolate + L-Serine (R00945, EC 2.1.2.1). Catalysed by glycine hydroxymethyltransferase: Neut_1552.
(2) L-Serine => Hydroxypyruvate. L-Serine + Glyoxylate <=> Hydroxypyruvate + Glycine (R00588, EC 2.6.1.45). Catalysed by alanine-glyoxylate transaminase / serine-glyoxylate transaminase / serine-pyruvate transaminase: Neut_0200.
(3) Hydroxypyruvate => D-Glycerate. D-Glycerate + NAD+ <=> Hydroxypyruvate + NADH + H+ (R01388, EC 1.1.1.29). Catalysed by glycerate dehydrogenase: Neut_2243.
(4) D-Glycerate => 2-Phospho-D-glycerate. D-Glycerate + ATP <=> 2-Phospho-D-glycerate + ADP (R08572, EC 2.7.1.165). Catalysed by glycerate 2-kinase: Neut_2458.
(5) 2-Phospho-D-glycerate <=> Phosphoenolpyruvate. Reaction R00658 (Neut_2482), as in step 9 of module M00001.
(6) Phosphoenolpyruvate => Oxaloacetate. Orthophosphate + Oxaloacetate <=> H2O + Phosphoenolpyruvate + CO2 (R00345, EC 4.1.1.31). Catalysed by phosphoenolpyruvate carboxylase: Neut_1036.
(7) Oxaloacetate <=> (S)-Malate. (S)-Malate + NAD+ <=> Oxaloacetate + NADH + H+ (R00342, EC 1.1.1.37). Catalysed by malate dehydrogenase: Neut_1633.
(8) (S)-Malate => L-Malyl-CoA. ATP + (S)-Malate + CoA <=> ADP + Orthophosphate + L-Malyl-CoA (R01256, EC 6.2.1.9). Catalysed by malate-CoA ligase subunit alpha: Neut_0605; malate-CoA ligase subunit beta: Neut_0606.
(9) L-Malyl-CoA <=> Glyoxylate. L-Malyl-CoA <=> Acetyl-CoA + Glyoxylate (R00473, EC 4.1.3.24). Catalysed by malyl-CoA/(S)-citramalyl-CoA lyase: Neut_0607.
(10) Glyoxylate => Glycine. Reaction R00588 (Neut_0200), as in step 2 of module M00346.

Citrate cycle (TCA cycle, Krebs cycle) (module M00009, complete in this genome)
(1) Acetyl-CoA + Oxaloacetate <=> Citrate. Citrate + CoA <=> Acetyl-CoA + H2O + Oxaloacetate (R00351, EC 2.3.3.1). Catalysed by citrate synthase: Neut_0861.
(2) Citrate => Isocitrate. Citrate <=> cis-Aconitate + H2O (R01325, EC 4.2.1.3). Catalysed by aconitate hydratase: Neut_2457. Then: Isocitrate <=> cis-Aconitate + H2O (R01900, EC 4.2.1.3). Catalysed by aconitate hydratase: Neut_2457. Alternatively: Citrate <=> Isocitrate (R01324, EC 4.2.1.3). Catalysed by aconitate hydratase: Neut_2457.
(3) Isocitrate => 2-Oxoglutarate. Isocitrate + NADP+ <=> Oxalosuccinate + NADPH + H+ (R01899, EC 1.1.1.42). Catalysed by isocitrate dehydrogenase: Neut_2045. Then: Oxalosuccinate <=> 2-Oxoglutarate + CO2 (R00268, EC 1.1.1.42). Catalysed by isocitrate dehydrogenase: Neut_2045. Alternatively: Isocitrate + NADP+ <=> 2-Oxoglutarate + CO2 + NADPH + H+ (R00267, EC 1.1.1.42). Catalysed by isocitrate dehydrogenase: Neut_2045.
(4) 2-Oxoglutarate + Enzyme N6-(lipoyl)lysine => [Dihydrolipoyllysine-residue succinyltransferase] S-succinyldihydrolipoyllysine. 2-Oxoglutarate + Thiamin diphosphate <=> 3-Carboxy-1-hydroxypropyl-ThPP + CO2 (R00621, EC 1.2.4.2). Catalysed by 2-oxoglutarate dehydrogenase E1 component: Neut_0860. Then: 3-Carboxy-1-hydroxypropyl-ThPP + Enzyme N6-(lipoyl)lysine <=> [Dihydrolipoyllysine-residue succinyltransferase] S-succinyldihydrolipoyllysine + Thiamin diphosphate (R03316, EC 1.2.4.2). Catalysed by 2-oxoglutarate dehydrogenase E1 component: Neut_0860. Alternatively: 2-Oxoglutarate + Enzyme N6-(lipoyl)lysine <=> [Dihydrolipoyllysine-residue succinyltransferase] S-succinyldihydrolipoyllysine + CO2 (R01700, EC 1.2.4.2). Catalysed by 2-oxoglutarate dehydrogenase E1 component: Neut_0860.
(5) [Dihydrolipoyllysine-residue succinyltransferase] S-succinyldihydrolipoyllysine => Succinyl-CoA + Enzyme N6-(dihydrolipoyl)lysine. Succinyl-CoA + Enzyme N6-(dihydrolipoyl)lysine <=> CoA + [Dihydrolipoyllysine-residue succinyltransferase] S-succinyldihydrolipoyllysine (R02570, EC 2.3.1.61). Catalysed by 2-oxoglutarate dehydrogenase E2 component (dihydrolipoamide succinyltransferase): Neut_0859.
(6) Enzyme N6-(dihydrolipoyl)lysine => Enzyme N6-(lipoyl)lysine. Enzyme N6-(dihydrolipoyl)lysine + NAD+ <=> Enzyme N6-(lipoyl)lysine + NADH + H+ (R07618, EC 1.8.1.4). Catalysed by dihydrolipoyl dehydrogenase: Neut_1632, Neut_1773, Neut_2103.
(7) Succinyl-CoA <=> Succinate. ATP + Succinate + CoA <=> ADP + Orthophosphate + Succinyl-CoA (R00405, EC 6.2.1.5). Catalysed by succinyl-CoA synthetase alpha subunit: Neut_0221; succinyl-CoA synthetase beta subunit: Neut_0220.
(8) Succinate <=> Fumarate. Quinone + Succinate <=> Hydroquinone + Fumarate (R02164, EC 1.3.5.1). Catalysed by succinate dehydrogenase flavoprotein subunit: Neut_2486; succinate dehydrogenase iron-sulfur subunit: Neut_0863; succinate dehydrogenase cytochrome b subunit: Neut_2484; succinate dehydrogenase membrane anchor subunit: Neut_2485.
(9) Fumarate <=> (S)-Malate. (S)-Malate <=> Fumarate + H2O (R01082, EC 4.2.1.2). Catalysed by fumarate hydratase, class II: Neut_2124.
(10) (S)-Malate <=> Oxaloacetate. Reaction R00342 (Neut_1633), as in step 7 of module M00346.

Glycine cleavage system (module M00621, complete in this genome)
(1) Glycine + Lipoylprotein <=> [Protein]-S8-aminomethyldihydrolipoyllysine + CO2 (R03425, EC 1.4.4.2). Catalysed by glycine cleavage system P protein (glycine dehydrogenase) subunit 1: Neut_1953; glycine cleavage system P protein (glycine dehydrogenase) subunit 2: Neut_1952.
(2) [Protein]-S8-aminomethyldihydrolipoyllysine + Tetrahydrofolate <=> Dihydrolipoylprotein + 5,10-Methylenetetrahydrofolate + Ammonia (R04125, EC 2.1.2.10). Catalysed by glycine cleavage system T protein (aminomethyltransferase): Neut_1955.
(3) Dihydrolipoylprotein => Lipoylprotein. Dihydrolipoylprotein + NAD+ <=> Lipoylprotein + NADH + H+ (R03815, EC 1.8.1.4). Catalysed by dihydrolipoyl dehydrogenase: Neut_1632, Neut_1773, Neut_2103.
(4) From the substrate of step 2: Glycine + Tetrahydrofolate => Ammonia + 5,10-Methylenetetrahydrofolate. Glycine + Tetrahydrofolate + NAD+ <=> 5,10-Methylenetetrahydrofolate + Ammonia + CO2 + NADH + H+ (R01221, EC 1.4.1.27). Catalysed by glycine cleavage system P protein (glycine dehydrogenase) subunit 1: Neut_1953; glycine cleavage system P protein (glycine dehydrogenase) subunit 2: Neut_1952; dihydrolipoyl dehydrogenase: Neut_1632, Neut_1773, Neut_2103; glycine cleavage system T protein (aminomethyltransferase): Neut_1955; glycine cleavage system H protein: Neut_1954.

Serine biosynthesis, glycerate-3P => serine (module M00020, complete in this genome)
(1) 3-Phospho-D-glycerate => 3-Phosphonooxypyruvate. 3-Phospho-D-glycerate + NAD+ <=> 3-Phosphonooxypyruvate + NADH + H+ (R01513, EC 1.1.1.95). Catalysed by D-3-phosphoglycerate dehydrogenase / 2-oxoglutarate reductase: Neut_0433, Neut_1571.
(2) 3-Phosphonooxypyruvate => O-Phospho-L-serine. O-Phospho-L-serine + 2-Oxoglutarate <=> 3-Phosphonooxypyruvate + L-Glutamate (R04173, EC 2.6.1.52). Catalysed by phosphoserine aminotransferase: Neut_1572.
(3) O-Phospho-L-serine => L-Serine. O-Phospho-L-serine + H2O <=> L-Serine + Orthophosphate (R00582, EC 3.1.3.3). Catalysed by phosphoserine phosphatase: Neut_0597.

Phosphate acetyltransferase-acetate kinase pathway, acetyl-CoA => acetate (module M00579, complete in this genome)
(1) Acetyl-CoA <=> Acetyl phosphate. Acetyl-CoA + Orthophosphate <=> CoA + Acetyl phosphate (R00230, EC 2.3.1.8). Catalysed by phosphate acetyltransferase: Neut_1995.
(2) Acetyl phosphate <=> Acetate. ATP + Acetate <=> ADP + Acetyl phosphate (R00315, EC 2.7.2.1). Catalysed by acetate kinase: Neut_2086.

Photorespiration (module M00532, partly present)
(1) D-Ribulose 1,5-bisphosphate => 2-Phosphoglycolate + 3-Phospho-D-glycerate. D-Ribulose 1,5-bisphosphate + Oxygen <=> 3-Phospho-D-glycerate + 2-Phosphoglycolate (R03140, EC 4.1.1.39). Catalysed by ribulose-bisphosphate carboxylase large chain: Neut_0804; ribulose-bisphosphate carboxylase small chain: Neut_0805.
(2) 2-Phosphoglycolate => Glycolate. Reaction R01334. No gene is listed for this step.
(3) Glycolate + Oxygen => Glyoxylate + Hydrogen peroxide. Reaction R00475. No gene is listed for this step.
(4) Hydrogen peroxide => Oxygen. 2 Hydrogen peroxide <=> Oxygen + 2 H2O (R00009, EC 1.11.1.6). Catalysed by catalase: Neut_1969.
(5) From the product of step 3: Glyoxylate + L-Glutamate => 2-Oxoglutarate + Glycine. Glycine + 2-Oxoglutarate <=> Glyoxylate + L-Glutamate (R00372, EC 2.6.1.44). Catalysed by alanine-glyoxylate transaminase / serine-glyoxylate transaminase / serine-pyruvate transaminase: Neut_0200.
  Alternative to step 5: Glyoxylate => Glycine. L-Alanine + Glyoxylate <=> Pyruvate + Glycine (R00369, EC 2.6.1.44). Catalysed by alanine-glyoxylate transaminase / serine-glyoxylate transaminase / serine-pyruvate transaminase: Neut_0200.
(6) Glycine => L-Serine. Reaction R00945 (Neut_1552), as in step 1 of module M00346.
(7) L-Serine + Glyoxylate => Hydroxypyruvate + Glycine. Reaction R00588 (Neut_0200), as in step 2 of module M00346.
(8) Hydroxypyruvate => D-Glycerate. Reaction R01388 (Neut_2243), as in step 3 of module M00346.
(9) D-Glycerate => 3-Phospho-D-glycerate. Reaction R01514. No gene is listed for this step.
(10) From the product of step 7: Glycine => Ammonia. Reaction R01221 (Neut_1953, Neut_1952, Neut_1632, Neut_1773, Neut_2103, Neut_1955, Neut_1954), as in step 4 of module M00621.

Further reactions
  Acetyl-CoA => Malonyl-CoA. ATP + Acetyl-CoA + HCO3- <=> ADP + Orthophosphate + Malonyl-CoA (R00742, EC 6.4.1.2). Catalysed by acetyl-CoA carboxylase, biotin carboxylase subunit: Neut_1899; acetyl-CoA carboxylase carboxyl transferase subunit alpha: Neut_2398; acetyl-CoA carboxylase carboxyl transferase subunit beta: Neut_1154; acetyl-CoA carboxylase biotin carboxyl carrier protein: Neut_1900.
  Propanoyl-CoA <=> L-erythro-3-Methylmalyl-CoA. Propanoyl-CoA + Glyoxylate <=> L-erythro-3-Methylmalyl-CoA (R00934, EC 4.1.3.24). Catalysed by malyl-CoA/(S)-citramalyl-CoA lyase: Neut_0607.
  (3S)-Citramalyl-CoA <=> Acetyl-CoA + Pyruvate (R00237, EC 4.1.3.25). Catalysed by malyl-CoA/(S)-citramalyl-CoA lyase: Neut_0607.
  (S)-3-Hydroxybutanoyl-CoA <=> Acetoacetyl-CoA. (S)-3-Hydroxybutanoyl-CoA + NAD+ <=> Acetoacetyl-CoA + NADH + H+ (R01975, EC 1.1.1.35). Catalysed by 3-hydroxyacyl-CoA dehydrogenase: Neut_0724.
  Acetoacetyl-CoA <=> Acetyl-CoA. 2 Acetyl-CoA <=> CoA + Acetoacetyl-CoA (R00238, EC 2.3.1.9). Catalysed by acetyl-CoA C-acetyltransferase: Neut_0610.
  Pyruvate => Phosphoenolpyruvate. ATP + Pyruvate + H2O <=> AMP + Phosphoenolpyruvate + Orthophosphate (R00199, EC 2.7.9.2). Catalysed by pyruvate, water dikinase: Neut_0868.
  Acetate => Acetyl-CoA. ATP + Acetate + CoA <=> AMP + Diphosphate + Acetyl-CoA (R00235, EC 6.2.1.1). Catalysed by acetyl-CoA synthetase: Neut_1690.
  10-Formyltetrahydrofolate => 5,10-Methenyltetrahydrofolate. 5,10-Methenyltetrahydrofolate + H2O <=> 10-Formyltetrahydrofolate + H+ (R01655, EC 3.5.4.9). Catalysed by methylenetetrahydrofolate dehydrogenase (NADP+) / methenyltetrahydrofolate cyclohydrolase: Neut_1607.
  5,10-Methenyltetrahydrofolate => 5,10-Methylenetetrahydrofolate. 5,10-Methylenetetrahydrofolate + NADP+ <=> 5,10-Methenyltetrahydrofolate + NADPH (R01220, EC 1.5.1.5). Catalysed by methylenetetrahydrofolate dehydrogenase (NADP+) / methenyltetrahydrofolate cyclohydrolase: Neut_1607.
  5,10-Methylenetetrahydrofolate => 5-Methyltetrahydrofolate. 5-Methyltetrahydrofolate + NAD+ <=> 5,10-Methylenetetrahydrofolate + NADH + H+ (R07168, EC 1.5.1.54). Catalysed by methylenetetrahydrofolate reductase (NADH): Neut_1891.
  (S)-Malate <=> Pyruvate + CO2. (S)-Malate + NADP+ <=> Pyruvate + CO2 + NADPH + H+ (R00216, EC 1.1.1.40). Catalysed by malate dehydrogenase (oxaloacetate-decarboxylating)(NADP+): Neut_0596.
  L-Serine => O-Acetyl-L-serine. L-Serine + Acetyl-CoA <=> O-Acetyl-L-serine + CoA (R00586, EC 2.3.1.30). Catalysed by serine O-acetyltransferase: Neut_0426.
  Methane => Methanol. Methane + Hydroquinone + Oxygen <=> Methanol + Quinone + H2O (R09518, EC 1.14.18.3). Catalysed by methane monooxygenase subunit A: Neut_2077, Neut_2318; methane/ammonia monooxygenase subunit C: Neut_1520.
  D-Ribose 5-phosphate <=> 5-Phospho-alpha-D-ribose 1-diphosphate. ATP + D-Ribose 5-phosphate <=> AMP + 5-Phospho-alpha-D-ribose 1-diphosphate (R01049, EC 2.7.6.1). Catalysed by ribose-phosphate pyrophosphokinase: Neut_1140.
  (Z)-But-2-ene-1,2,3-tricarboxylate <=> (2S,3R)-3-Hydroxybutane-1,2,3-tricarboxylate. (2S,3R)-3-Hydroxybutane-1,2,3-tricarboxylate <=> (Z)-But-2-ene-1,2,3-tricarboxylate + H2O (R04425, EC 4.2.1.99). Catalysed by aconitate hydratase A / 2-methylisocitrate dehydratase: Neut_2457.
  Pyruvate => Acetyl-CoA. Pyruvate + CoA + NAD+ <=> Acetyl-CoA + CO2 + NADH + H+ (R00209, EC 1.2.1.104). Catalysed by pyruvate dehydrogenase E1 component: Neut_1608; dihydrolipoyl dehydrogenase: Neut_1632, Neut_1773, Neut_2103; pyruvate dehydrogenase E2 component (dihydrolipoyllysine-residue acetyltransferase): Neut_1609.
  2-Oxoglutarate => Succinyl-CoA. 2-Oxoglutarate + CoA + NAD+ <=> Succinyl-CoA + CO2 + NADH + H+ (R08549, EC 1.2.1.105). Catalysed by 2-oxoglutarate dehydrogenase E1 component: Neut_0860; dihydrolipoyl dehydrogenase: Neut_1632, Neut_1773, Neut_2103; 2-oxoglutarate dehydrogenase E2 component (dihydrolipoamide succinyltransferase): Neut_0859.
  alpha-D-Glucose 6-phosphate <=> beta-D-Fructose 6-phosphate (R02740, EC 5.3.1.9). Catalysed by glucose-6-phosphate isomerase: Neut_0609, Neut_2433.
  L-Serine => Ammonia + Pyruvate. L-Serine <=> Pyruvate + Ammonia (R00220, EC 4.3.1.17, 4.3.1.19). Catalysed by L-serine dehydratase: Neut_1760; threonine dehydratase: Neut_1160.
  Formaldehyde => Formate. S-Formylglutathione + H2O <=> Formate + Glutathione (R00527, EC 3.1.2.12). Catalysed by S-formylglutathione hydrolase: Neut_1386.
  Formaldehyde => Formate. S-(Hydroxymethyl)glutathione + NAD+ <=> S-Formylglutathione + NADH + H+ (R06983, EC 1.1.1.284). Catalysed by S-(hydroxymethyl)glutathione dehydrogenase / alcohol dehydrogenase: Neut_1385.

Modules complete in this genome
  Serine biosynthesis, glycerate-3P => serine (M00020)
  Formaldehyde assimilation, serine pathway (M00346)
  Citrate cycle, first carbon oxidation, oxaloacetate => 2-oxoglutarate (M00010)
  Citrate cycle, second carbon oxidation, 2-oxoglutarate => oxaloacetate (M00011)
  Glycolysis, core module involving three-carbon compounds (M00002)
  Pentose phosphate pathway (Pentose phosphate cycle) (M00004)
  PRPP biosynthesis, ribose-5P => PRPP (M00005)
  Pentose phosphate pathway, oxidative phase, glucose-6P => ribulose-5P (M00006)
  Glycolysis (Embden-Meyerhof pathway), glucose => pyruvate (M00001)
  Pentose phosphate pathway, non-oxidative phase, fructose-6P => ribose-5P (M00007)
  Citrate cycle (TCA cycle, Krebs cycle) (M00009)
  Glycine cleavage system (M00621)
  Phosphate acetyltransferase-acetate kinase pathway, acetyl-CoA => acetate (M00579)
  CAM (Crassulacean acid metabolism), dark (M00168)
  Pyruvate oxidation, pyruvate => acetyl-CoA (M00307)
  Reductive pentose phosphate cycle (Calvin cycle) (M00165)
